AGORA2 Staphylococcus aureus subsp aureus E1410: Exchange/demand reaction
Organism: Staphylococcus aureus subsp aureus E1410
180 reactions and 111 genes.

1. Demand for ATP, Cytosolic
   ATP + Water → ADP + proton + hydrogenphosphate  (cytosol)
   MetaNetX MNXR892

2. DNA replication
   → DNA replication  (cytosol)
   Genes: SADG_RS14330 and SADG_RS15275 and SADG_RS13665 and SADG_RS07195 and SADG_RS13660 and SADG_RS07190 and SADG_RS12930 and SADG_RS14230 and unknown gene and SADG_RS14325 and SADG_RS14780 and SADG_RS09325 and SADG_RS16575 and SADG_RS16570 and SADG_RS13035 and SADG_RS15195 and unknown gene and SADG_RS13115 and (SADG_RS17400 or SADG_RS08970) and SADG_RS07210 and SADG_RS09355 and SADG_RS07215 and SADG_RS14665

3. Protein biosynthesis
   → Protein biosynthesis  (cytosol)
   Genes: SADG_RS04935 and SADG_RS17520 and SADG_RS13070 and SADG_RS12240 and SADG_RS04940 and SADG_RS04795 and SADG_RS12840 and SADG_RS13230 and SADG_RS04880 and SADG_RS07230 and SADG_RS15050 and SADG_RS04920 and SADG_RS04875 and SADG_RS15190 and (SADG_RS13580 or SADG_RS04890) and SADG_RS08975 and SADG_RS09485 and SADG_RS04905 and SADG_RS04945 and SADG_RS07185 and SADG_RS16545 and SADG_RS04800 and SADG_RS04900 and SADG_RS12985 and SADG_RS04835 and SADG_RS09670 and SADG_RS04915 and SADG_RS07260 and SADG_RS14980 and SADG_RS15060 and unknown genes and SADG_RS04865 and SADG_RS04825 and SADG_RS04955 and SADG_RS04930 and SADG_RS12585 and SADG_RS14975 and SADG_RS13055 and SADG_RS04910 and SADG_RS09675 and SADG_RS09700 and SADG_RS08965 and SADG_RS12945 and SADG_RS16550 and SADG_RS16555 and SADG_RS04885 and SADG_RS04840 and SADG_RS09705 and SADG_RS04950 and SADG_RS04960 and SADG_RS04925 and SADG_RS0103100 and SADG_RS09665 and unknown gene and SADG_RS04895 and SADG_RS14140 and SADG_RS09625 and SADG_RS15170 and (SADG_RS13575 or SADG_RS14610 or SADG_RS18065) and SADG_RS14725 and SADG_RS15100 and SADG_RS15405 and SADG_RS15175 and SADG_RS09615 and (SADG_RS09520 or SADG_RS0103610) and SADG_RS04860 and SADG_RS13145 and SADG_RS12580 and SADG_RS10010 and SADG_RS15355 and SADG_RS14925 and SADG_RS15550 and SADG_RS09390 and SADG_RS11595 and SADG_RS04870 and SADG_RS14775

4. RNA transcription
   → RNA transcription  (cytosol)
   Genes: unknown gene and SADG_RS13030 and SADG_RS13065 and SADG_RS14155 and SADG_RS07285 and unknown gene and SADG_RS13195 and SADG_RS04830 and SADG_RS14660 and SADG_RS07180 and SADG_RS09685 and SADG_RS07290 and SADG_RS09690

Boundary reactions, cytosol, leaves the system: 4-Hydroxy-benzyl alcohol; 5-deoxyribose; 5-Methylthio-D-ribose; S-Adenosyl-4-methylthio-2-oxobutanoate; Hydroquinone; Sodium; Biotin; 5-Deoxyadenosine; teichuronic acid (GlcA + GalNac, 45 repeating unit).

Boundary reactions, cytosol, both ways: 4,5-dihydroxy-2,3-pentanedione; Produced biomass; Peptidoglycan polymer (n-1 subunits); Sulfur.

Boundary reactions, extracellular space, both ways: 2-Oxobutanoate; 4-Amino-5-hydroxymethyl-2-methylpyrimidine; 5-Aminosalicylic Acid (Mesalamine); Acetate; N-Acetyl-5-Aminosalicylic Acid; Acetaldehyde; N-acetyl-D-glucosamine; N-Acetylisoniazid; N-acetylneuraminate; (R)-Acetoin; Adenine; Adenosine; Adenosylcobalamin; 2-Oxoglutarate; D-alanine; L-alanine; L-alanyl-L-aspartate; L-alanyl-L-glutamine; L-alanyl-L-glutamate; L-alanylglycine; L-alanyl-L-histidine; L-alanyl-L-leucine; L-alanyl-L-threonine; L-arabinose; Arbutin; L-arginine; Arsenobetaine; arsenite; arsenate; L-aspartate; Biotin; benzoate; Benzamide; calcium(2+); Cob(I)alamin; Cadmium; L-cysteinylglycine; Choline; Choline sulfate; Citrate; Chloride; Carbon dioxide; Co2+; L-Carnitine; crotonobetaine; Cu2+; L-cysteine; Cytidine; 2-deoxyadenosine; Deoxycytidine; Gemcitabine; 2,2-Difluorodeoxyuridine; Deoxyguanosine; Diacetyl; Deoxyinosine; 2-deoxy-D-ribose; Deoxyuridine; Ethanol; formaldehyde; Fe2+; Fe3+; Ferrichrome; Formate; D-Fructose; L-Fucose 1-phosphate; D-Glucose 6-phosphate; D-Galactose; galactitol; D-Glucosamine; gamma-butyrobetaine; glycolaldehyde; D-glucose; D-gluconate; L-glutamine; L-glutamate; Glycine; Glycyl-L-asparagine; Glycyl-L-aspartate; glycine betaine; Glycerol; Glycerol 3-phosphate; Gly-Cys; Glycyl-L-glutamine; Glycyl-L-glutamate; Glycylleucine; Glycyl-L-methionine; Glycylphenylalanine; Glycylproline; Glycyl-L-tyrosine; proton; Water; Hydrogen sulfide; Hg2+; L-histidine; L-isoleucine; Inosine; Isoniazid; potassium; D-lactate; L-lactate; Lactose; L-leucine; L-lysine; L-malate; Maltose; Maltohexaose; maltotriose; D-Mannose; D-Mannose 6-phosphate; methanol; D-Methionine; L-methionine; L-methionyl-L-alanine; L-methionine-R-sulfoxide; L-Methionine Sulfoxide; magnesium; Mn2+; D-Mannitol; Menaquinone 7; Menaquinone 8; Nitrous oxide; Sodium; Nicotinate; Nicotinamide; Ammonium; nickel; Nitric oxide; Nitrite; Nitrate; O2; Ornithine; Lead; Protoheme; hydrogenphosphate; Pimelate; (R)-Pantothenate; Diphosphate; L-proline; Putrescine; R406; R788 (Fostamatinib); D-ribose; Riboflavin; Salicin; D-glucitol; D-serine; L-serine; Siroheme; sulfate; Spermidine.

Boundary reactions, extracellular space, both ways: Succinate; Sucrose; Thiamin; Thymidine; trimethylamine; Trimethylamine N-oxide; Trehalose; uracil; Urea; Uridine; L-valine; Xanthine; Zinc.